Cholesterol metabolism in Grimontia hollisae CIP 101886
Subsystem of AGORA 1.03 Grimontia hollisae CIP 101886, a genome-scale metabolic model of Grimontia hollisae CIP 101886. It holds 5 reactions and 4 genes.

1. Dimethylallyltranstransferase, EC 2.5.1.1
   Dimethylallyl diphosphate + Isopentenyl diphosphate → Geranyl diphosphate + Diphosphate  (cytosol)
   Genes: g.2925.peg.78 and g.2925.peg.1421 and unknown genes

2. Geranyltranstransferase, EC 2.5.1.10
   Geranyl diphosphate + Isopentenyl diphosphate → Farnesyl diphosphate + Diphosphate  (cytosol)
   Genes: (g.2925.peg.78 and unknown gene and g.2925.peg.1421 and unknown gene) or g.2925.peg.78

3. Farnesyltranstransferase, EC 2.5.1.29
   Farnesyl diphosphate + Isopentenyl diphosphate → 2-trans,6-trans,10-trans-geranylgeranyl diphosphate(3-) + Diphosphate  (cytosol)
   Genes: g.2925.peg.1421

4. Farnesyltranstransferase (Trans, Trans, Cis-Geranylgeranyl Diphosphate-Generating), EC 2.5.1.-
   Farnesyl diphosphate + Isopentenyl diphosphate → Diphosphate + trans,trans,cis-Geranylgeranyl diphosphate  (cytosol)
   Genes: g.2925.peg.2687

5. (S)-2,3-epoxysqualene synthase
   lanosterol → (S)-2,3-epoxysqualene  (cytosol)
   Genes: g.2925.peg.941